Path2Models BMID000000140254: Reactions with no subsystem
Organism: Halobacterium salinarum (strain ATCC 700922 / JCM 11081 / NRC-1)
14 reactions and 25 genes.

1. succinate:acceptor oxidoreductase, EC 1.3.99.1
   AH2 + fumarate(2-) <-> succinate(2-) + an oxidized electron acceptor  (intracellular)
   Genes: VNG_RS05100 [VNG1306G] or VNG_RS05105 [VNG1308G] or VNG_RS05110 [VNG1309G] or sdhC [VNG1310G]

2. R02508, EC 2.5.1.48
   H(+) + succinate(2-) + cystathionine <-> L-cysteine zwitterion + O-succinyl-L-homoserinate(1-)  (intracellular)
   Genes: VNG_RS04570 [VNG1172G]

3. O3-acetyl-L-serine:thiosulfate 2-amino-2-carboxyethyltransferase (reducing, L-cysteine-forming), EC 2.5.1.47, 2.5.1.49, 4.2.99.8
   H(+) + thioredoxin + trioxidosulfanidosulfate(1-) + O-acetyl-L-serine zwitterion <-> thioredoxin disulfide + acetate + L-cysteine zwitterion + HSO(3)(-)  (intracellular)
   Genes: VNG_RS02395 [VNG0606G] or VNG_RS05080 [VNG1301G] or VNG_RS09480 [VNG2421G]

4. citrate oxaloacetate-lyase (forming acetate from the pro-S carboxymethyl group of citrate), EC 4.1.3.6
   citrate <-> acetate + oxaloacetate  (intracellular)
   Genes: VNG_RS02480 [VNG0627G] or citZ [VNG2102G]

5. 2-Propyn-1-al:NAD+ oxidoreductase, EC 1.2.1.3
   H2O + prop-2-ynal + NAD(+) <-> 2 H(+) + NADH(2-) + propynoate  (intracellular)
   Genes: VNG_RS03030 [VNG0771G] or VNG_RS09835 [VNG2513G]

6. pyruvate:NAD+ 2-oxidoreductase (CoA-acetylating), EC 1.2.1.-, 1.2.1.51, 1.2.4.1, 1.8.1.4, 2.3.1.12
   CoA + pyruvate + NAD(+) <-> NADH(2-) + CO(2) + acetyl-CoA(4-)  (intracellular)
   Genes: VNG_RS07485 [VNG1926G] or pdhA [VNG2217G] or VNG_RS08645 [VNG2218G] or VNG_RS08650 [VNG2219G] or lpdA [VNG2220G]

7. Acetyl-CoA:carbon-dioxide ligase (ADP-forming), EC 6.4.1.2
   acetyl-CoA(4-) + Carboxybiotin-carboxyl-carrier protein <-> malonyl-CoA(5-) + Holo-[carboxylase]  (intracellular)
   Genes: VNG_RS05955 [VNG1532G]

8. biotin-carboxyl-carrier-protein:carbon-dioxide ligase (ADP-forming), EC 6.3.4.14
   ATP + bicarbonate + Holo-[carboxylase] <-> Carboxybiotin-carboxyl-carrier protein + ADP + phosphate  (intracellular)
   Genes: VNG_RS05955 [VNG1532G]

9. 2-Oxoglutarate dehydrogenase complex, EC 1.2.1.52, 1.2.4.2, 1.8.1.4, 2.3.1.61
   CoA + 2-oxoglutarate + NAD(+) <-> NADH(2-) + CO(2) + succinyl-CoA(5-)  (intracellular)
   Genes: VNG_RS01845 [VNG0473G] or VNG_RS01850 [VNG0474G] or VNG_RS04385 [VNG1125G] or VNG_RS04390 [VNG1128G] or lpdA [VNG2220G]

10. 2-oxoglutarate:[dihydrolipoyllysine-residue succinyltransferase]-lipoyllysine 2-oxidoreductase (decarboxylating, acceptor-succinylating), EC 1.2.4.2
   2 H(+) + 2-oxoglutarate + Enzyme N6-(lipoyl)lysine <-> CO(2) + [Dihydrolipoyllysine-residue succinyltransferase] S-succinyldihydrolipoyllysine  (intracellular)
   Genes: VNG_RS01845 [VNG0473G] or VNG_RS01850 [VNG0474G] or VNG_RS04385 [VNG1125G] or VNG_RS04390 [VNG1128G] or lpdA [VNG2220G]

11. methanol:hydrogen-peroxide oxidoreductase, EC 1.11.1.21, 1.11.1.6, 1.11.1.7
   2 H2O + formaldehyde <-> methanol + hydrogen peroxide  (intracellular)
   Genes: katG [VNG6294G]

12. citrate hydroxymutase, EC 4.2.1.3
   isocitrate(3-) <-> citrate  (intracellular)
   Genes: VNG_RS10065 [VNG2574G]

13. squalene synthase, EC 2.5.1.21
   H(+) + 2 Farnesyl diphosphate + NADPH <-> 2 diphosphate(3-) + squalene + NADP(+)  (intracellular)
   Genes: VNG_RS02690 [VNG0680G]

14. BIOMASS_REACTION
   glycine + L-tyrosine zwitterion + L-aspartate(1-) + L-lysinium(1+) + L-threonine zwitterion + L-isoleucine zwitterion + L-leucine zwitterion + L-valine zwitterion + L-argininium(1+) + L-asparagine zwitterion + glutamate(1-) + L-glutamine zwitterion + L-proline + L-histidine zwitterion + L-alanine zwitterion + L-serine + L-cysteine zwitterion + L-methionine zwitterion + L-phenylalanine + L-tryptophan zwitterion + AMP + GMP(3-) + CMP + UMP(2-) + dAMP + dGMP(2-) + dCMP(2-) + dTMP + glycogen + ATP -> ADP + phosphate + biomass  (biomass)

Genes: VNG_RS05100, VNG_RS05105, VNG_RS05110, sdhC, VNG_RS02480, citZ, VNG_RS05955, VNG_RS02395, VNG_RS05080, VNG_RS09480, VNG_RS03030, VNG_RS09835, katG, VNG_RS04570, VNG_RS10065, VNG_RS02690, VNG_RS07485, pdhA, VNG_RS08645, VNG_RS08650, lpdA, VNG_RS01845, VNG_RS01850, VNG_RS04385, VNG_RS04390